Cardiolipin Biosynthesis CL(8:0/20:0/i-20:0/24:0) (PW334182)

Organism: Mus musculus
Category: Metabolic
Propagated by homology from PW247667

Description:
Cardiolipin (CL) is an important component of the inner mitochondrial membrane where it constitutes about 20% of the total lipid composition. It is essential for the optimal function of numerous enzymes that are involved in mitochondrial energy metabolism (Wikipedia). Cardiolipin biosynthesis occurs mainly in the mitochondria, but there also exists an alternative synthesis route for CDP-diacylglycerol that takes place in the endoplasmic reticulum. This second route may supplement this pathway. All membrane-localized enzymes are coloured dark green in the image. First, dihydroxyacetone phosphate (or glycerone phosphate) from glycolysis is used by the cytosolic enzyme glycerol-3-phosphate dehydrogenase [NAD(+)] to synthesize sn-glycerol 3-phosphate. Second, the mitochondrial outer membrane enzyme glycerol-3-phosphate acyltransferase esterifies an acyl-group to the sn-1 position of sn-glycerol 3-phosphate to form 1-acyl-sn-glycerol 3-phosphate (lysophosphatidic acid or LPA). Third, the enzyme 1-acyl-sn-glycerol-3-phosphate acyltransferase converts LPA into phosphatidic acid (PA or 1,2-diacyl-sn-glycerol 3-phosphate) by esterifying an acyl-group to the sn-2 position of the glycerol backbone. PA is then transferred to the inner mitochondrial membrane to continue cardiolipin synthesis. Fourth, magnesium-dependent phosphatidate cytidylyltransferase catalyzes the conversion of PA into CDP-diacylglycerol. Fifth, CDP-diacylglycerol--glycerol-3-phosphate 3-phosphatidyltransferase synthesizes phosphatidylglycerophosphate (PGP). Sixth, phosphatidylglycerophosphatase and protein-tyrosine phosphatase dephosphorylates PGP to form phosphatidylglycerol (PG). Last, cardiolipin synthase catalyzes the synthesis of cardiolipin by transferring a phosphatidyl group from a second CDP-diacylglycerol to PG. It requires a divalent metal cation cofactor.

Reactions among these elements:
1. Dihydroxyacetone phosphate + NADH => Glycerol 3-phosphate + NAD; catalyst: Glycerol-3-phosphate dehydrogenase [NAD(+)], cytoplasmic (Gpd1)
2. Octanoyl-CoA + Glycerol 3-phosphate => Coenzyme A + LysoPA(8:0/0:0); catalyst: Glycerol-3-phosphate acyltransferase (Gpam)

Proteins:
Glycerol-3-phosphate dehydrogenase [NAD(+)], cytoplasmic (Gpd1, P13707); Glycerol-3-phosphate dehydrogenase [NAD(+)], cytoplasmic (Gpd1, Q5DTS5); 1-Acyl-sn-glycerol-3-phosphate acyltransferase epsilon (Agpat5, Q9D1E8); 1-acyl-sn-glycerol-3-phosphate acyltransferase epsilon (Agpat5, Q8CGN6); Phosphatidate cytidylyltransferase 2 (Cds2, Q99L43); Phosphatidate cytidylyltransferase 2 (Cds2, Q6NSU1); CDP-diacylglycerol--glycerol-3-phosphate 3-phosphatidyltransferase, mitochondrial (Pgs1, Q8BHF7); CDP-diacylglycerol--glycerol-3-phosphate 3-phosphatidyltransferase, mitochondrial (Pgs1, Q8R4R7); Phosphatidylglycerophosphatase and protein-tyrosine phosphatase 1 (Ptpmt1, Q66GT5); Phosphatidylglycerophosphatase and protein-tyrosine phosphatase 1 (Ptpmt1, Q9D622); Glycerol-3-phosphate acyltransferase; Cardiolipin synthase

Genes in the diagram:
Gpam, Crls1

Metabolites:
Coenzyme A; Cytidine monophosphate; Cytidine triphosphate; Dihydroxyacetone phosphate; Eicosanoyl-CoA; Glycerol 3-phosphate; Hydrogen Ion; LysoPA(8:0/0:0); NAD; NADH; Octanoyl-CoA; PA(8:0/20:0); PG(16:0/16:0); Phosphate; Pyrophosphate; Water